1287066.3 (emmamglass/PATHGENN): Vitamin B6 metabolism
Organism: Enterococcus faecalis DENG1
7 reactions and 5 genes.
The model file names no subsystems; reactions are grouped by the subsystem or pathway that their identifiers have in BiGG, VMH, KEGG or MetaCyc, so a group may be only a fragment of its pathway.
The model names genes by KEGG entries, such as rhj:HZY79_12550. These are probably homologs, not this organism's own genes.

1. NAD-dependent threonine 4-phosphate dehydrogenase (rxn03951_c), EC 1.1.1.262
   NAD + 4-(Phosphonooxy)-threonine <-> 2-Amino-3-oxo-4-phosphonooxybutyrate + NADH + H+  (cytosol)
   Genes: rhj:HZY79_12550

2. rxn05116 (rxn05116_c)
   H+ + 2-Amino-3-oxo-4-phosphonooxybutyrate -> 3-Amino-2-oxopropyl phosphate + CO2  (cytosol)
   Genes: rhj:HZY79_12550

3. 2.7.1.35 (Plastidal) (rxn38692_c), EC 2.7.1.-
   Pyridoxol + ATP <-> Pyridoxine phosphate + ADP + H+  (cytosol)
   Genes: efl:EF62_2331 or efa:EF0202

4. 2.7.1.35 (Plastidal) (rxn38694_c)
   PM + ATP <-> Pyridoxamine phosphate + ADP + H+  (cytosol)
   Genes: efl:EF62_2331 or efa:EF0202

5. O-Phospho-4-hydroxy-L-threonine phospho-lyase (adding water) (rxn03446_c), EC 4.2.3.1
   H2O + 4-(Phosphonooxy)-threonine -> 4-Hydroxy-L-threonine + Phosphate  (cytosol)
   Genes: efa:EF2421

6. PYRIDOXINE-4-DEHYDROGENASE-RXN (rxn38275_c), EC 1.1.1.65
   NADP + Pyridoxol <-> NADPH + H+ + Pyridoxal  (cytosol)
   Genes: ooe:OEOE_0510

7. Rxnbwi-11.D (rxn38691_c), EC 2.7.1.35
   Pyridoxal + ATP <-> Pyridoxal phosphate + ADP + H+  (cytosol)
   Genes: efl:EF62_2331 or efa:EF0202